One subsystem of Mycobacterium_tuberculosis_H37Rv_SEED_model (yw595/SEED), a genome-scale metabolic model of Mycobacterium tuberculosis H37Rv: 4 reactions and 3 genes.

1. ATP:L-glutamate 5-phosphotransferase, EC 2.7.2.11
   ATP + L-Glutamate + H+ <=> ADP + L-Glutamyl 5-phosphate  (cytosol)
   Genes: peg.2441

2. L-Glutamate-5-semialdehyde:NADP+ 5-oxidoreductase (phosphorylationg), EC 1.2.1.41
   NADPH + L-Glutamyl 5-phosphate => NADP + Phosphate + L-Glutamate5-semialdehyde  (cytosol)
   Genes: peg.2429

3. L-Proline:NAD+ 5-oxidoreductase, EC 1.5.1.2
   NAD + L-Proline <=> NADH + H+ + 1-Pyrroline-5-carboxylate  (cytosol)
   Genes: peg.500

4. L-Proline:NADP+ 5-oxidoreductase, EC 1.5.1.2
   NADP + L-Proline <=> NADPH + H+ + 1-Pyrroline-5-carboxylate  (cytosol)
   Genes: peg.500

Genes: peg.2441, peg.500, peg.2429

Subsystem: Proline Synthesis